bin66.mdl (vicru93/Community-scale-metabolic-modelling-in-AD): Alternate Carbon Metabolism
Organism: an organism or community that the file does not name
9 reactions and 17 genes.
The model file names no subsystems; reactions are grouped by the subsystem or pathway that their identifiers have in BiGG, VMH, KEGG or MetaCyc, so a group may be only a fragment of its pathway.

reaction | equation | compartment | EC | gene rule | PMID
Lactose galactohydrolase | H2O + LACT <=> D-Glucose + Galactose | cytosol | 3.2.1.23, 3.2.1.108 | bin66.fa_assembly.RAST.CDS.1736_mRNA and bin66.fa_assembly.RAST.CDS.793 and bin66.fa_assembly.RAST.CDS.1736 and bin66.fa_assembly.RAST.CDS.793_mRNA | -
D-glucose aldose-ketose-isomerase | D-Glucose <=> D-Fructose | cytosol | 5.3.1.5 | bin66.fa_assembly.RAST.CDS.428 | -
D-mannose-6-phosphate aldose-ketose-isomerase | D-mannose-6-phosphate <=> D-fructose-6-phosphate | cytosol | 5.3.1.8 | bin66.fa_assembly.RAST.CDS.1941_mRNA and bin66.fa_assembly.RAST.CDS.1941 | -
Glycolate oxidase | Glycolate + Ubiquinone-8 => Glyoxalate + Ubiquinol-8 | cytosol | - | bin66.fa_assembly.RAST.CDS.2350 and bin66.fa_assembly.RAST.CDS.470 | -
Glycerone phosphate phosphohydrolase (alkaline optimum) | H2O + Glycerone-phosphate => Phosphate + Glycerone | cytosol | 3.1.3.2, 3.1.3.1 | bin66.fa_assembly.RAST.CDS.2172 and bin66.fa_assembly.RAST.CDS.2172_mRNA and bin66.fa_assembly.RAST.CDS.1907_mRNA and bin66.fa_assembly.RAST.CDS.733 and bin66.fa_assembly.RAST.CDS.733_mRNA and bin66.fa_assembly.RAST.CDS.1907 | -
Glycolate oxidase | Glycolate + Menaquinone 8 => Glyoxalate + Menaquinol 8 | cytosol | - | bin66.fa_assembly.RAST.CDS.2350 and bin66.fa_assembly.RAST.CDS.470 | -
Maltodextrin phosphorylase (maltohexaose) | Phosphate + Maltohexaose <=> Glucose-1-phosphate + Maltopentaose | cytosol | - | bin66.fa_assembly.RAST.CDS.1846_mRNA and bin66.fa_assembly.RAST.CDS.1846 | -
Maltodextrin phosphorylase (maltopentaose) | Phosphate + Maltopentaose <=> Glucose-1-phosphate + Maltotetraose | cytosol | - | bin66.fa_assembly.RAST.CDS.1846_mRNA and bin66.fa_assembly.RAST.CDS.1846 | -
Glycolate oxidase | Glycolate + 2-Demethylmenaquinone 8 => Glyoxalate + 2-Demethylmenaquinol 8 | cytosol | - | bin66.fa_assembly.RAST.CDS.2350 and bin66.fa_assembly.RAST.CDS.470 | -